85963.7 (emmamglass/PATHGENN): Nitrogen metabolism
Organism: Helicobacter pylori J99
4 reactions and 8 genes.
The model file names no subsystems; reactions are grouped by the subsystem or pathway that their identifiers have in BiGG, VMH, KEGG or MetaCyc, so a group may be only a fragment of its pathway.
The model names genes by KEGG entries, such as cfm:BJL90_12460. These are probably homologs, not this organism's own genes.

reaction | equation | compartment | EC | gene rule | PMID
reduced ferredoxin:dinitrogen oxidoreductase (ATP-hydrolysing) | N2 + 8 Reducedferredoxin + 16 H2O + 16 ATP <-> 16 Phosphate + 8 Oxidizedferredoxin + H2 + 16 ADP + 2 NH3 + 6 H+ | cytosol | 1.18.6.1 | cfm:BJL90_12460 or fva:FV113G1_32030 or mka:MK1416 | -
ATP:carbamate phosphotransferase | Carbamate + ATP <-> ADP + Carbamoylphosphate | cytosol | 2.7.2.2 | hpj:jhp_0853 or haxi:HAALTHF_04080n or hpj:jhp_1158 | -
ethylnitronate:oxygen 2-oxidoreductase (nitrite-forming) | Ethylnitronate + FMNH2 + O2 + H+ <-> H2O + FMN + Acetaldehyde + Nitrite | cytosol | 1.13.12.16 | hpj:jhp_0710 | -
ammonium-hydroxide:NADP+ oxidoreductase | Nitrite + 3 NADH + 4 H+ -> NH4OH + H2O + 3 NAD | cytosol | 1.7.1.4 | pca:Pcar_2879 | -